rFASTCORMICS_Mouse_brain (BaloniLab/iMiceBrain): Keratan sulfate synthesis
Organism: Mus musculus
22 reactions and 19 genes.

1. Beta-N-acetylglucosaminylglycopeptide beta-1,4-galactosyltransferase, Golgi (G14T18g)
   2 Uridine-5'-Diphosphate-D-Galactose + Core 4 → 2 H+ + 2 Uridine Diphosphate + Keratan Sulfate Ii Biosynthesis, Precursor 1  (Golgi)
   Genes: B4galt3 or B4galt2 or B4galt1 or B4galt5

2. Beta-galactoside alpha-2,3-sialyltransferase (S23T4g)
   Cytidine-5'-Monophosphate-N-Acetyl-Beta-Neuraminate + Keratan Sulfate Ii Biosynthesis, Precursor 1 → H+ + Keratan Sulfate Ii Boisynthesis, Precursor 2 + Cytidine 5'-Monophosphate  (Golgi)
   Genes: St3gal4 or St3gal1 or St3gal2

3. N-acetyllactosaminide beta-1,3-N-acetylglucosaminyltransferase, Golgi apparatus (AG13T16g)
   Uridine-5'-Diphosphate-N-Acetyl-Alpha-D-Glucosamine + Keratan Sulfate Ii Boisynthesis, Precursor 2 → H+ + Uridine Diphosphate + Keratan Sulfate Ii Biosynthesis, Precursor 3  (Golgi)
   Genes: B3gnt4 or B3gnt2 or B4gat1 or Qtgal or B3gnt8 or B3gnt7 or B3gnt3

4. Beta-N-acetylglucosaminylglycopeptide beta-1,4-galactosyltransferase, Golgi (G14T19g)
   Uridine-5'-Diphosphate-D-Galactose + Keratan Sulfate Ii Biosynthesis, Precursor 3 → H+ + Uridine Diphosphate + Keratan Sulfate Ii Biosynthesis, Precursor 4  (Golgi)
   Genes: B4galt5 or B4galt2 or B4galt3 or B4galt1

5. N-acetyllactosaminide beta-1,3-N-acetylglucosaminyltransferase, Golgi apparatus (AG13T17g)
   Uridine-5'-Diphosphate-N-Acetyl-Alpha-D-Glucosamine + Keratan Sulfate Ii Biosynthesis, Precursor 4 → H+ + Uridine Diphosphate + Keratan Sulfate Ii Biosynthesis, Precursor 5  (Golgi)
   Genes: B3gnt2 or B4gat1 or B3gnt8 or B3gnt7 or Qtgal or B3gnt4 or B3gnt3

6. Galactose/N-acetylglucosamine 6-O-sulfotransferase, Golgi apparatus (S6T16g)
   Keratan Sulfate Ii Biosynthesis, Precursor 5 + 3'-Phosphoadenylyl Sulfate → H+ + Keratan Sulfate Ii Biosynthesis, Precursor 6 + Adenosine 3,5-Bismonophosphate  (Golgi)
   Genes: Chst5 or Chst2 or Chst4

7. Beta-N-acetylglucosaminylglycopeptide beta-1,4-galactosyltransferase, Golgi (G14T20g)
   Uridine-5'-Diphosphate-D-Galactose + Keratan Sulfate Ii Biosynthesis, Precursor 6 → H+ + Uridine Diphosphate + Keratan Sulfate Ii Biosynthesis, Precursor 7  (Golgi)
   Genes: B4galt3 or B4galt1 or B4galt2 or B4galt5

8. N-acetyllactosaminide beta-1,3-N-acetylglucosaminyltransferase, Golgi apparatus (AG13T18g)
   Uridine-5'-Diphosphate-N-Acetyl-Alpha-D-Glucosamine + Keratan Sulfate Ii Biosynthesis, Precursor 7 → H+ + Uridine Diphosphate + Keratan Sulfate Ii Biosynthesis, Precursor 8  (Golgi)
   Genes: B3gnt2 or B4gat1 or B3gnt8 or B3gnt7 or Qtgal or B3gnt4 or B3gnt3

9. Galactose/N-acetylglucosamine 6-O-sulfotransferase, Golgi apparatus (S6T17g)
   Keratan Sulfate Ii Biosynthesis, Precursor 8 + 3'-Phosphoadenylyl Sulfate → H+ + Keratan Sulfate Ii Biosynthesis, Precursor 9 + Adenosine 3,5-Bismonophosphate  (Golgi)
   Genes: Chst5 or Chst2 or Chst4

10. Beta-N-acetylglucosaminylglycopeptide beta-1,4-galactosyltransferase, Golgi (G14T21g)
   Uridine-5'-Diphosphate-D-Galactose + Keratan Sulfate Ii Biosynthesis, Precursor 9 → H+ + Uridine Diphosphate + Keratan Sulfate Ii Biosynthesis, Precursor 10  (Golgi)
   Genes: B4galt3 or B4galt1 or B4galt2 or B4galt5

11. Galactose/N-acetylglucosamine 6-O-sulfotransferase, Golgi apparatus (S6T18g)
   Keratan Sulfate Ii Biosynthesis, Precursor 10 + 3'-Phosphoadenylyl Sulfate → H+ + Adenosine 3,5-Bismonophosphate + Keratan Sulfate Ii (Core 4-Linked)  (Golgi)
   Genes: Chst1 or Chst3

12. Beta-galactoside alpha-2,3-sialyltransferase (core 2) (S23T2g)
   Core 2 + Cytidine-5'-Monophosphate-N-Acetyl-Beta-Neuraminate → H+ + Cytidine 5'-Monophosphate + Keratan Sulfate Ii Biosynthesis, Precursor 1  (Golgi)
   Genes: St3gal4 or St3gal1 or St3gal2

13. Beta-N-acetylglucosaminylglycopeptide beta-1,4-galactosyltransferase, Golgi (G14T2g)
   Uridine-5'-Diphosphate-D-Galactose + Keratan Sulfate Ii Biosynthesis, Precursor 1 → H+ + Uridine Diphosphate + Keratan Sulfate Ii Biosynthesis, Precursor 2  (Golgi)
   Genes: B4galt3 or B4galt1 or B4galt2 or B4galt5

14. N-acetyllactosaminide beta-1,3-N-acetylglucosaminyltransferase, Golgi apparatus (AG13T1g)
   Uridine-5'-Diphosphate-N-Acetyl-Alpha-D-Glucosamine + Keratan Sulfate Ii Biosynthesis, Precursor 2 → H+ + Uridine Diphosphate + Keratan Sulfate Ii Biosynthesis, Precursor 3  (Golgi)
   Genes: B4gat1 or B3gnt2 or B3gnt7 or B3gnt8 or Qtgal or B3gnt3 or B3gnt4

15. Beta-N-acetylglucosaminylglycopeptide beta-1,4-galactosyltransferase, Golgi (G14T3g)
   Uridine-5'-Diphosphate-D-Galactose + Keratan Sulfate Ii Biosynthesis, Precursor 3 → H+ + Uridine Diphosphate + Keratan Sulfate Ii Biosynthesis, Precursor 4  (Golgi)
   Genes: B4galt3 or B4galt1 or B4galt2 or B4galt5

16. N-acetyllactosaminide beta-1,3-N-acetylglucosaminyltransferase, Golgi apparatus (AG13T2g)
   Uridine-5'-Diphosphate-N-Acetyl-Alpha-D-Glucosamine + Keratan Sulfate Ii Biosynthesis, Precursor 4 → H+ + Uridine Diphosphate + Keratan Sulfate Ii Biosynthesis, Precursor 5  (Golgi)
   Genes: B3gnt4 or B3gnt8 or B4gat1 or Qtgal or B3gnt7 or B3gnt3 or B3gnt2

17. Galactose/N-acetylglucosamine 6-O-sulfotransferase, Golgi apparatus (S6T1g)
   Keratan Sulfate Ii Biosynthesis, Precursor 5 + 3'-Phosphoadenylyl Sulfate → H+ + Keratan Sulfate Ii Biosynthesis, Precursor 6 + Adenosine 3,5-Bismonophosphate  (Golgi)
   Genes: Chst5 or Chst2 or Chst4

18. Beta-N-acetylglucosaminylglycopeptide beta-1,4-galactosyltransferase, Golgi (G14T4g)
   Uridine-5'-Diphosphate-D-Galactose + Keratan Sulfate Ii Biosynthesis, Precursor 6 → H+ + Uridine Diphosphate + Keratan Sulfate Ii Biosynthesis, Precursor 7  (Golgi)
   Genes: B4galt3 or B4galt1 or B4galt2 or B4galt5

19. N-acetyllactosaminide beta-1,3-N-acetylglucosaminyltransferase, Golgi apparatus (AG13T3g)
   Uridine-5'-Diphosphate-N-Acetyl-Alpha-D-Glucosamine + Keratan Sulfate Ii Biosynthesis, Precursor 7 → H+ + Uridine Diphosphate + Keratan Sulfate Ii Biosynthesis, Precursor 8  (Golgi)
   Genes: B3gnt3 or B4gat1 or B3gnt8 or B3gnt2 or B3gnt4 or B3gnt7 or Qtgal

20. Galactose/N-acetylglucosamine 6-O-sulfotransferase, Golgi apparatus (S6T2g)
   Keratan Sulfate Ii Biosynthesis, Precursor 8 + 3'-Phosphoadenylyl Sulfate → H+ + Keratan Sulfate Ii Biosynthesis, Precursor 9 + Adenosine 3,5-Bismonophosphate  (Golgi)
   Genes: Chst5 or Chst2 or Chst4

21. Beta-N-acetylglucosaminylglycopeptide beta-1,4-galactosyltransferase, Golgi (G14T5g)
   Uridine-5'-Diphosphate-D-Galactose + Keratan Sulfate Ii Biosynthesis, Precursor 9 → H+ + Uridine Diphosphate + Keratan Sulfate Ii Biosynthesis, Precursor 10  (Golgi)
   Genes: B4galt5 or B4galt1 or B4galt2 or B4galt3

22. Galactose/N-acetylglucosamine 6-O-sulfotransferase, Golgi apparatus (S6T3g)
   Keratan Sulfate Ii Biosynthesis, Precursor 10 + 3'-Phosphoadenylyl Sulfate → H+ + Adenosine 3,5-Bismonophosphate + Keratan Sulfate Ii (Core 2-Linked)  (Golgi)
   Genes: Chst1 or Chst3